One subsystem of AGORA2 Escherichia coli P0299438 4, a genome-scale metabolic model of Escherichia coli P0299438 4, version 2.01: 11 reactions and 13 genes.

1. galactonate dehydratase, EC 4.2.1.6
   D-Galactonate → 2-Dehydro-3-deoxy-D-galactonate + H2O  (cytosol)
   Genes: ECP02994384_RS21260

2. 2-dehydro-3-deoxygalactonokinase, EC 2.7.1.58
   2-Dehydro-3-deoxy-D-galactonate + ATP → 2-Dehydro-3-deoxy-D-galactonate 6-phosphate + ADP + H+  (cytosol)
   Genes: ECP02994384_RS22135 or ECP02994384_RS21270

3. 2-dehydro-3-deoxy-6-phosphogalactonate aldolase, EC 4.1.2.21
   2-Dehydro-3-deoxy-D-galactonate 6-phosphate ⇌ Glyceraldehyde 3-phosphate + Pyruvate  (cytosol)
   Genes: ECP02994384_RS22130 or ECP02994384_RS21265

4. Tagatose-bisphosphate aldolase, EC 4.1.2.40
   D-Tagatose 1,6-biphosphate ⇌ Dihydroxyacetone phosphate + Glyceraldehyde 3-phosphate  (cytosol)
   Genes: ECP02994384_RS17970

5. Galactitol-1-phosphate dehydrogenase, EC 1.1.1.251
   Galactitol 1-phosphate + NAD+ ⇌ H+ + NADH + D-Tagatose 6-phosphate  (cytosol)
   Genes: ECP02994384_RS12355

6. b-galactosidase, EC 3.2.1.23
   H2O + Lactose → D-Galactose + D-glucose  (cytosol)
   Genes: ECP02994384_RS02145

7. Galactokinase, EC 2.7.1.6
   ATP + D-Galactose → ADP + D-galactopyranose 1-phosphate + H+  (cytosol)
   Genes: ECP02994384_RS04245

8. Galactose-1-Phosphate Uridylyltransferase, EC 2.7.7.10, 2.7.7.64
   D-galactopyranose 1-phosphate + H+ + UTP ⇌ Diphosphate + UDP-D-galactose(2-)  (cytosol)
   Genes: ECP02994384_RS04250

9. UDPglucose 4-Epimerase, EC 5.1.3.2
   UDPglucose ⇌ UDP-D-galactose(2-)  (cytosol)
   Genes: ECP02994384_RS04255

10. UDPglucose-Hexose-1-Phosphate Uridylyltransferase, EC 2.7.7.12
   D-galactopyranose 1-phosphate + UDPglucose ⇌ D-Glucose 1-phosphate + UDP-D-galactose(2-)  (cytosol)

11. UTP-Glucose-1-Phosphate Uridylyltransferase, EC 2.7.7.9
   D-Glucose 1-phosphate + H+ + UTP ⇌ Diphosphate + UDPglucose  (cytosol)
   Genes: ECP02994384_RS12135 or ECP02994384_RS07480

Subsystem: Galactose metabolism